beta-Alanine metabolism in Helicobacter pylori SNT49
Subsystem of Path2Models BMID000000142364, a genome-scale metabolic model of Helicobacter pylori SNT49. It holds 3 reactions and 3 genes.
The model assigns no subsystems; reactions are grouped by the KEGG pathway of their KEGG reaction, so a group may be only a fragment of its pathway. Arrows are two-way because the pipeline did not curate directions.

- H(+) + 5'-S-methyl-5'-thioadenosine + spermine(4+) ⇌ spermidine(3+) + S-adenosylmethioninaminium in the intracellular. S-adenosylmethioninamine:spermidine 3-aminopropyltransferase (EC 2.5.1.16, 2.5.1.22), encoded by HPSNT_04315.
- H(+) + diphosphate(3-) + AMP + (R)-pantothenate ⇌ beta-alanine zwitterion + ATP + (R)-pantoate in the intracellular. (R)-Pantoate:beta-alanine ligase (AMP-forming) (EC 6.3.2.1), encoded by HPSNT_00030.
- H(+) + L-aspartate(1-) ⇌ CO(2) + beta-alanine zwitterion in the intracellular. L-aspartate 1-carboxy-lyase (beta-alanine-forming) (EC 4.1.1.11, 4.1.1.15), encoded by HPSNT_00160.